SRR9220442.asm1 (Gibbons-Lab/2021_microbiome_course_data): Carbohydrates and related molecules
Organism: an organism or community that the file does not name
7 reactions and 6 genes.
The model file names no subsystems; reactions are grouped by the subsystem or pathway that their identifiers have in BiGG, VMH, KEGG or MetaCyc, so a group may be only a fragment of its pathway.

reaction | equation | compartment | EC | gene rule | PMID
AAMYL_1: Alpha amylase | Starch => Dextrin | extracellular space | 3.2.1.1 | k141_8_38 | -
ARABRr: Arabinose reductase | L-Arabinose + H+ + Nicotinamide adenine dinucleotide phosphate - reduced <=> L Arabinitol + Nicotinamide adenine dinucleotide phosphate | cytosol | 1.1.1.2, 1.1.1.21 | k141_16_45 | -
GNKr: Gluconokinase | ATP + D Gluconate <=> 6-Phospho-D-gluconate + ADP + H+ | cytosol | 2.7.1.12 | - | -
LAAF: Alpha N arabinofuranosidase | Alpha L Arabinan + 3 H2O => 3 L-Arabinose | extracellular space | - | k141_11_239 or k141_17_3 | -
MCA: Methyl cis aconitase | 2-Methylcitrate <=> Methylisocitrate | cytosol | - | - | -
MLTG6: Maltodextrin glucosidase  dextrin | Dextrin + 2 H2O => 2 D-Glucose | cytosol | - | k141_7_5 | -
TARTDC: Tartrate decarboxylase | H+ + L-tartrate => CO2 + (R)-Glycerate | cytosol | 4.1.1.73 | k141_8_48 | -